286636.3 (emmamglass/PATHGENN): Pentose phosphate pathway
Organism: Streptococcus pyogenes MGAS10394
15 reactions and 20 genes.
The model file names no subsystems; reactions are grouped by the subsystem or pathway that their identifiers have in BiGG, VMH, KEGG or MetaCyc, so a group may be only a fragment of its pathway.
The model names genes by KEGG entries, such as spa:M6_Spy0547. These are probably homologs, not this organism's own genes.

1. ATP:2-dehydro-3-deoxy-D-gluconate 6-phosphotransferase, EC 2.7.1.45
   2-keto-3-deoxygluconate + ATP <-> 2-Dehydro-3-deoxy-D-galactonate 6-phosphate + ADP + H+  (cytosol)
   Genes: spa:M6_Spy0547

2. Ribokinase, EC 2.7.1.15
   D-Ribose + ATP <-> ADP + H+ + ribose-5-phosphate  (cytosol)
   Genes: phau:PH4a_17015 or mbj:KQ51_01759

3. 5-phosphoribose pyrophosphorylase, EC 2.7.6.1
   ATP + ribose-5-phosphate <-> AMP + H+ + PRPP  (cytosol)
   Genes: spj:MGAS2096_Spy0920 or spy:SPy_0020

4. 5-phosphoribose isomerase, EC 5.3.1.6
   ribose-5-phosphate <-> D-Ribulose5-phosphate  (cytosol)
   Genes: sacz:AOT14_00350 or spa:M6_Spy0712

5. Phosphogluconate Dehydrogenase (Decarboxylating), EC 1.1.1.351, 1.1.1.44
   6-Phospho-D-gluconate + NADP <-> D-Ribulose5-phosphate + NADPH + CO2  (cytosol)
   Genes: snu:SPNA45_01674

6. Erythrose-4-Phosphate Epimerase, EC 5.1.3.1
   D-Ribulose5-phosphate <-> D-Xylulose5-phosphate  (cytosol)
   Genes: spy:SPy_0264

7. Transketolase, EC 2.2.1.1
   D-Xylulose5-phosphate + alpha-D-Ribose 5-phosphate <-> Sedoheptulose7-phosphate + Glyceraldehyde3-phosphate  (cytosol)
   Genes: apv:Apar_0129 or spa:M6_Spy1423

8. D-Fructose 6-phosphate:D-glyceraldehyde-3-phosphate glycolaldehyde transferase, EC 2.2.1.1
   D-Xylulose5-phosphate + D-Erythrose4-phosphate <-> Glyceraldehyde3-phosphate + 6-O-phosphonato-beta-D-fructofuranose  (cytosol)
   Genes: apv:Apar_0129 or spa:M6_Spy1423

9. Transaldolase, EC 2.2.1.2
   Glyceraldehyde3-phosphate + Sedoheptulose7-phosphate <-> D-fructose-6-phosphate + D-Erythrose4-phosphate  (cytosol)
   Genes: spy:SPy_1678 or spa:M6_Spy1669 or soz:Spy49_1696c

10. 2-Dehydro-3-Deoxy-D-Gluconate-6-Phosphate D-Glyceraldehyde-3-Phosphate-Lyase, EC 4.1.2.-, 4.1.2.14
   2-Keto-3-deoxy-6-phosphogluconate <-> Pyruvate + Glyceraldehyde3-phosphate  (cytosol)
   Genes: spy:SPy_0639

11. 2-Deoxy-D-Ribose-5-Phosphate Acetaldehyde-Lyase (D-Glyceraldehyde-3-Phosphate-Forming), EC 4.1.2.4
   deoxyribose-5-phosphate <-> Acetaldehyde + Glyceraldehyde3-phosphate  (cytosol)
   Genes: spm:spyM18_1931

12. ATP:(R)-glycerate 2-phosphotransferase, EC 2.7.1.-, 2.7.1.165, 2.7.1.31
   Glycerate + ATP <-> ADP + H+ + 2-Phospho-D-glycerate  (cytosol)
   Genes: spa:M6_Spy1628

13. Phosphoglucomutase, EC 5.4.2.2, 5.4.2.7
   Ribose 1-phosphate <-> alpha-D-Ribose 5-phosphate  (cytosol)
   Genes: spa:M6_Spy0713 or spa:M6_Spy0927 or salx:SALLE_v1c03860

14. 2-Deoxy-D-ribose 1-phosphate 1,5-phosphomutase, EC 5.4.2.7
   deoxyribose-1-phosphate <-> deoxyribose-5-phosphate  (cytosol)
   Genes: spa:M6_Spy0713

15. Deoxyribokinase, EC 2.7.1.15
   deoxyribose-5-phosphate + ADP + H+ <-> Thyminose + ATP  (cytosol)
   Genes: phau:PH4a_17015 or mbj:KQ51_01759